reannotated_base_v3 (JBEI/OMG): Pentose phosphate pathway
Organism: an organism or community that the file does not name
18 reactions and 20 genes.
The model file names no subsystems; reactions are grouped by the subsystem or pathway that their identifiers have in BiGG, VMH, KEGG or MetaCyc, so a group may be only a fragment of its pathway.

reaction | equation | compartment | EC | gene rule | PMID
2-deoxy-D-ribose-5-phosphate acetaldehyde-lyase (D-glyceraldehyde-3-phosphate-forming) | deoxyribose-5-phosphate ⇌ Acetaldehyde + Glyceraldehyde3-phosphate | cytosol | 4.1.2.4 | Pd630_LPD06273 | -
D-Xylulose 5-phosphate D-glyceraldehyde-3-phosphate-lyase (adding phosphate; acetyl-phosphate-forming) | Phosphate + D-Xylulose5-phosphate ⇌ H2O + Glyceraldehyde3-phosphate + Acetylphosphate | cytosol | 4.1.2.22, 4.1.2.9 | Pd630_LPD150457 | -
sedoheptulose-7-phosphate:D-glyceraldehyde-3-phosphate glyceronetransferase | Glyceraldehyde3-phosphate + Sedoheptulose7-phosphate ⇌ D-Erythrose4-phosphate + beta-D-Fructose 6-phosphate | cytosol | 2.2.1.2 | Pd630_LPD14028 or Pd630_LPD130215 | -
beta-D-Glucose:NAD+ 1-oxoreductase | NAD + beta-D-Glucose ⇌ NADH + H+ + Gluconolactone | cytosol | 1.1.1.118, 1.1.1.47 | - | -
D-Glucono-1,5-lactone lactonohydrolase | H2O + Gluconolactone ⇌ GLCN | cytosol | 3.1.1.17 | - | -
D-gluconate:NADP+ 2-oxidoreductase | NADP + GLCN ⇌ NADPH + H+ + 2-Dehydro-D-gluconate | cytosol | 1.1.1.215 | - | -
ATP:D-Gluconate 6-phosphotransferase | ATP + GLCN ⇌ ADP + 6-Phospho-D-gluconate | cytosol | 2.7.1.12 | (Pd630_LPD161015 or Pd630_LPD0900488 or Pd630_LPD07557) or (Pd630_LPD0900488 or Pd630_LPD161015 or Pd630_LPD07557) | -
phosphogluconate dehydrogenase (decarboxylating) | NADP + 6-Phospho-D-gluconate ⇌ NADPH + CO2 + H+ + D-Ribulose5-phosphate | cytosol | 1.1.1.44 | Pd630_LPD00003 or Pd630_LPD0900487 or Pd630_LPD0906417 or Pd630_LPD130276 | -
D-arabino-hex-3-ulose-6-phosphate formaldehyde-lyase (D-ribulose-5-phosphate-forming) | Formaldehyde + D-Ribulose5-phosphate ⇌ D-arabino-6-Phospho-hex-3-ulose | cytosol | 4.1.2.43 | - | -
RIB5PISOM-RXN.n | ribose-5-phosphate ⇌ D-Ribulose5-phosphate | cytosol | 5.3.1.6 | Pd630_LPD100942 or Pd630_LPD09005298 | -
D-Ribulose-5-phosphate 3-epimerase | D-Ribulose5-phosphate ⇌ D-Xylulose5-phosphate | cytosol | 5.1.3.1 | Pd630_LPD130187 or (Pd630_LPD110257 or Pd630_LPD0901240) | -
6-Phospho-D-gluconate hydro-lyase(2-dehydro-3-deoxy-6-phospho-D-gluconate-forming) | 6-Phospho-D-gluconate ⇌ H2O + 2-Keto-3-deoxy-6-phosphogluconate | cytosol | 4.2.1.12 | Pd630_LPD161031 | -
ATP:2-dehydro-3-deoxy-D-gluconate 6-phosphotransferase | ATP + 2-keto-3-deoxygluconate ⇌ ADP + 2-Keto-3-deoxy-6-phosphogluconate | cytosol | 2.7.1.45 | - | -
6-Phospho-D-glucono-1,5-lactone lactonohydrolase | H2O + 6-phospho-D-glucono-1-5-lactone ⇌ 6-Phospho-D-gluconate | cytosol | 3.1.1.31 | Pd630_LPD130212 | -
D-glucose:ubiquinone oxidoreductase | D-Glucose + Q ⇌ Gluconolactone + QH2 | cytosol | 1.1.5.2 | - | -
ATP:(R)-glycerate 2-phosphotransferase | ATP + Glycerate ⇌ ADP + 2-Phospho-D-glycerate | cytosol | 2.7.1.-, 2.7.1.165, 2.7.1.31 | - | -
Ribokinase | ATP + D-Ribose ⇌ ADP + ribose-5-phosphate | cytosol | 2.7.1.15 | Pd630_LPD09005210 | -
ATP:D-ribose-5-phosphate diphosphotransferase | ATP + ribose-5-phosphate ⇌ AMP + PRPP | cytosol | 2.7.6.1 | Pd630_LPD110238 | -

Genes: Pd630_LPD110238, Pd630_LPD161015, Pd630_LPD0900488, Pd630_LPD07557, Pd630_LPD100942, Pd630_LPD09005298, Pd630_LPD06273, Pd630_LPD00003, Pd630_LPD0900487, Pd630_LPD0906417, Pd630_LPD130276, Pd630_LPD130187, Pd630_LPD110257, Pd630_LPD0901240, Pd630_LPD150457, Pd630_LPD14028, Pd630_LPD130215, Pd630_LPD09005210, Pd630_LPD161031, Pd630_LPD130212